A KEGG organism pathway
Organism: Niabella yanshanensis (Prokaryotes > Bacteria > Bacteroidota > Niabella)
The steps and any description are KEGG's general ones. This genome's genes are matched to them by orthology.

[Reaction sequence 1]
1) Acetyl-[acyl-carrier protein] + Malonyl-[acyl-carrier protein] => Acetoacetyl-[acp]. Acetyl-[acyl-carrier protein] + Malonyl-[acyl-carrier protein] <=> Acetoacetyl-[acp] + CO2 + Acyl-carrier protein (R04355, EC 2.3.1.179, 2.3.1.41). Catalysed by 3-oxoacyl-[acyl-carrier-protein] synthase I: U0035_12665, U0035_13730, U0035_13760, U0035_13885; 3-oxoacyl-[acyl-carrier-protein] synthase II: fabF (U0035_07615), fabF (U0035_10135).
2) Acetoacetyl-[acp] => (3R)-3-Hydroxybutanoyl-[acyl-carrier protein]. (3R)-3-Hydroxybutanoyl-[acyl-carrier protein] + NADP+ <=> Acetoacetyl-[acp] + NADPH + H+ (R04533, EC 1.1.1.100). Catalysed by 3-oxoacyl-[acyl-carrier protein] reductase: fabG (U0035_13440), fabG (U0035_17195), U0035_17625.
3) (3R)-3-Hydroxybutanoyl-[acyl-carrier protein] => But-2-enoyl-[acyl-carrier protein]. (3R)-3-Hydroxybutanoyl-[acyl-carrier protein] <=> But-2-enoyl-[acyl-carrier protein] + H2O (R04428, EC 4.2.1.59). Catalysed by 3-hydroxyacyl-[acyl-carrier-protein] dehydratase: U0035_13840; UDP-3-O-[3-hydroxymyristoyl] N-acetylglucosamine deacetylase / 3-hydroxyacyl-[acyl-carrier-protein] dehydratase: U0035_09400.
4) But-2-enoyl-[acyl-carrier protein] => Butyryl-[acp]. Butyryl-[acp] + NAD+ <=> But-2-enoyl-[acyl-carrier protein] + NADH + H+ (R04429, EC 1.3.1.9). Catalysed by enoyl-[acyl-carrier protein] reductase I: U0035_06135; enoyl-[acyl-carrier protein] reductase II: U0035_04770. Alternatively: Butyryl-[acp] + NADP+ <=> But-2-enoyl-[acyl-carrier protein] + NADPH + H+ (R04430, EC 1.3.1.10). Catalysed by enoyl-[acyl-carrier protein] reductase I: U0035_06135.
5) Butyryl-[acp] + Malonyl-[acyl-carrier protein] => 3-Oxohexanoyl-[acp]. Butyryl-[acp] + Malonyl-[acyl-carrier protein] <=> 3-Oxohexanoyl-[acp] + CO2 + Acyl-carrier protein (R04952, EC 2.3.1.179, 2.3.1.41). Catalysed by 3-oxoacyl-[acyl-carrier-protein] synthase I: U0035_12665, U0035_13730, U0035_13760, U0035_13885; 3-oxoacyl-[acyl-carrier-protein] synthase II: fabF.
6) 3-Oxohexanoyl-[acp] => (3R)-3-Hydroxyhexanoyl-[acyl-carrier protein]. (3R)-3-Hydroxyhexanoyl-[acyl-carrier protein] + NADP+ <=> 3-Oxohexanoyl-[acp] + NADPH + H+ (R04953, EC 1.1.1.100). Catalysed by 3-oxoacyl-[acyl-carrier protein] reductase: fabG, U0035_17625.
7) (3R)-3-Hydroxyhexanoyl-[acyl-carrier protein] => trans-Hex-2-enoyl-[acp]. (3R)-3-Hydroxyhexanoyl-[acyl-carrier protein] <=> trans-Hex-2-enoyl-[acp] + H2O (R04954, EC 4.2.1.59). Catalysed by 3-hydroxyacyl-[acyl-carrier-protein] dehydratase: U0035_13840; UDP-3-O-[3-hydroxymyristoyl] N-acetylglucosamine deacetylase / 3-hydroxyacyl-[acyl-carrier-protein] dehydratase: U0035_09400.
8) trans-Hex-2-enoyl-[acp] => Hexanoyl-[acp]. Hexanoyl-[acp] + NAD+ <=> trans-Hex-2-enoyl-[acp] + NADH + H+ (R04955, EC 1.3.1.9). Catalysed by enoyl-[acyl-carrier protein] reductase I: U0035_06135; enoyl-[acyl-carrier protein] reductase II: U0035_04770. Alternatively: Hexanoyl-[acp] + NADP+ <=> trans-Hex-2-enoyl-[acp] + NADPH + H+ (R04956, EC 1.3.1.10). Catalysed by enoyl-[acyl-carrier protein] reductase I: U0035_06135.
9) Hexanoyl-[acp] + Malonyl-[acyl-carrier protein] => 3-Oxooctanoyl-[acp]. Hexanoyl-[acp] + Malonyl-[acyl-carrier protein] <=> 3-Oxooctanoyl-[acp] + CO2 + Acyl-carrier protein (R04957, EC 2.3.1.179, 2.3.1.41). Catalysed by 3-oxoacyl-[acyl-carrier-protein] synthase I: U0035_12665, U0035_13730, U0035_13760, U0035_13885; 3-oxoacyl-[acyl-carrier-protein] synthase II: fabF.
10) 3-Oxooctanoyl-[acp] => (3R)-3-Hydroxyoctanoyl-[acyl-carrier protein]. (3R)-3-Hydroxyoctanoyl-[acyl-carrier protein] + NADP+ <=> 3-Oxooctanoyl-[acp] + NADPH + H+ (R04536, EC 1.1.1.100). Catalysed by 3-oxoacyl-[acyl-carrier protein] reductase: fabG, U0035_17625.
11) (3R)-3-Hydroxyoctanoyl-[acyl-carrier protein] => trans-Oct-2-enoyl-[acp]. (3R)-3-Hydroxyoctanoyl-[acyl-carrier protein] <=> trans-Oct-2-enoyl-[acp] + H2O (R04537, EC 4.2.1.59). Catalysed by 3-hydroxyacyl-[acyl-carrier-protein] dehydratase: U0035_13840; UDP-3-O-[3-hydroxymyristoyl] N-acetylglucosamine deacetylase / 3-hydroxyacyl-[acyl-carrier-protein] dehydratase: U0035_09400.
12) trans-Oct-2-enoyl-[acp] => Octanoyl-[acp]. Octanoyl-[acp] + NAD+ <=> trans-Oct-2-enoyl-[acp] + NADH + H+ (R04958, EC 1.3.1.9). Catalysed by enoyl-[acyl-carrier protein] reductase I: U0035_06135; enoyl-[acyl-carrier protein] reductase II: U0035_04770. Alternatively: Octanoyl-[acp] + NADP+ <=> trans-Oct-2-enoyl-[acp] + NADPH + H+ (R04959, EC 1.3.1.10). Catalysed by enoyl-[acyl-carrier protein] reductase I: U0035_06135.
13) Octanoyl-[acp] + Malonyl-[acyl-carrier protein] => 3-Oxodecanoyl-[acp]. Octanoyl-[acp] + Malonyl-[acyl-carrier protein] <=> 3-Oxodecanoyl-[acp] + CO2 + Acyl-carrier protein (R04960, EC 2.3.1.179, 2.3.1.41). Catalysed by 3-oxoacyl-[acyl-carrier-protein] synthase I: U0035_12665, U0035_13730, U0035_13760, U0035_13885; 3-oxoacyl-[acyl-carrier-protein] synthase II: fabF.
14) 3-Oxodecanoyl-[acp] => (3R)-3-Hydroxydecanoyl-[acyl-carrier protein]. (3R)-3-Hydroxydecanoyl-[acyl-carrier protein] + NADP+ <=> 3-Oxodecanoyl-[acp] + NADPH (R04534, EC 1.1.1.100). Catalysed by 3-oxoacyl-[acyl-carrier protein] reductase: fabG, U0035_17625.
15) (3R)-3-Hydroxydecanoyl-[acyl-carrier protein] => trans-Dec-2-enoyl-[acp]. (3R)-3-Hydroxydecanoyl-[acyl-carrier protein] <=> trans-Dec-2-enoyl-[acp] + H2O (R04535, EC 4.2.1.59). Catalysed by 3-hydroxyacyl-[acyl-carrier-protein] dehydratase: U0035_13840; UDP-3-O-[3-hydroxymyristoyl] N-acetylglucosamine deacetylase / 3-hydroxyacyl-[acyl-carrier-protein] dehydratase: U0035_09400.
16) trans-Dec-2-enoyl-[acp] => Decanoyl-[acp]. Decanoyl-[acp] + NAD+ <=> trans-Dec-2-enoyl-[acp] + NADH + H+ (R04961, EC 1.3.1.9). Catalysed by enoyl-[acyl-carrier protein] reductase I: U0035_06135; enoyl-[acyl-carrier protein] reductase II: U0035_04770. Alternatively: Decanoyl-[acp] + NADP+ <=> trans-Dec-2-enoyl-[acp] + NADPH + H+ (R04962, EC 1.3.1.10). Catalysed by enoyl-[acyl-carrier protein] reductase I: U0035_06135.
17) Decanoyl-[acp] + Malonyl-[acyl-carrier protein] => 3-Oxododecanoyl-[acp]. Decanoyl-[acp] + Malonyl-[acyl-carrier protein] <=> 3-Oxododecanoyl-[acp] + CO2 + Acyl-carrier protein (R04963, EC 2.3.1.179, 2.3.1.41). Catalysed by 3-oxoacyl-[acyl-carrier-protein] synthase I: U0035_12665, U0035_13730, U0035_13760, U0035_13885; 3-oxoacyl-[acyl-carrier-protein] synthase II: fabF.
18) 3-Oxododecanoyl-[acp] => (3R)-3-Hydroxydodecanoyl-[acyl-carrier protein]. (3R)-3-Hydroxydodecanoyl-[acyl-carrier protein] + NADP+ <=> 3-Oxododecanoyl-[acp] + NADPH + H+ (R04964, EC 1.1.1.100). Catalysed by 3-oxoacyl-[acyl-carrier protein] reductase: fabG, U0035_17625.
19) (3R)-3-Hydroxydodecanoyl-[acyl-carrier protein] => trans-Dodec-2-enoyl-[acp]. (3R)-3-Hydroxydodecanoyl-[acyl-carrier protein] <=> trans-Dodec-2-enoyl-[acp] + H2O (R04965, EC 4.2.1.59). Catalysed by 3-hydroxyacyl-[acyl-carrier-protein] dehydratase: U0035_13840; UDP-3-O-[3-hydroxymyristoyl] N-acetylglucosamine deacetylase / 3-hydroxyacyl-[acyl-carrier-protein] dehydratase: U0035_09400.
20) trans-Dodec-2-enoyl-[acp] => Dodecanoyl-[acyl-carrier protein]. Dodecanoyl-[acyl-carrier protein] + NAD+ <=> trans-Dodec-2-enoyl-[acp] + NADH + H+ (R04724, EC 1.3.1.9). Catalysed by enoyl-[acyl-carrier protein] reductase I: U0035_06135; enoyl-[acyl-carrier protein] reductase II: U0035_04770. Alternatively: Dodecanoyl-[acyl-carrier protein] + NADP+ <=> trans-Dodec-2-enoyl-[acp] + NADPH + H+ (R04725, EC 1.3.1.10). Catalysed by enoyl-[acyl-carrier protein] reductase I: U0035_06135.
21) Dodecanoyl-[acyl-carrier protein] + Malonyl-[acyl-carrier protein] => 3-Oxotetradecanoyl-[acp]. Dodecanoyl-[acyl-carrier protein] + Malonyl-[acyl-carrier protein] <=> 3-Oxotetradecanoyl-[acp] + CO2 + Acyl-carrier protein (R04726, EC 2.3.1.179, 2.3.1.41). Catalysed by 3-oxoacyl-[acyl-carrier-protein] synthase I: U0035_12665, U0035_13730, U0035_13760, U0035_13885; 3-oxoacyl-[acyl-carrier-protein] synthase II: fabF.
22) 3-Oxotetradecanoyl-[acp] => (3R)-3-Hydroxytetradecanoyl-[acyl-carrier protein]. (3R)-3-Hydroxytetradecanoyl-[acyl-carrier protein] + NADP+ <=> 3-Oxotetradecanoyl-[acp] + NADPH + H+ (R04566, EC 1.1.1.100). Catalysed by 3-oxoacyl-[acyl-carrier protein] reductase: fabG, U0035_17625.
23) (3R)-3-Hydroxytetradecanoyl-[acyl-carrier protein] => trans-Tetradec-2-enoyl-[acp]. (3R)-3-Hydroxytetradecanoyl-[acyl-carrier protein] <=> trans-Tetradec-2-enoyl-[acp] + H2O (R04568, EC 4.2.1.59). Catalysed by 3-hydroxyacyl-[acyl-carrier-protein] dehydratase: U0035_13840; UDP-3-O-[3-hydroxymyristoyl] N-acetylglucosamine deacetylase / 3-hydroxyacyl-[acyl-carrier-protein] dehydratase: U0035_09400.
24) trans-Tetradec-2-enoyl-[acp] => Tetradecanoyl-[acp]. Tetradecanoyl-[acp] + NAD+ <=> trans-Tetradec-2-enoyl-[acp] + NADH + H+ (R04966, EC 1.3.1.9). Catalysed by enoyl-[acyl-carrier protein] reductase I: U0035_06135; enoyl-[acyl-carrier protein] reductase II: U0035_04770. Alternatively: Tetradecanoyl-[acp] + NADP+ <=> trans-Tetradec-2-enoyl-[acp] + NADPH + H+ (R04967, EC 1.3.1.10). Catalysed by enoyl-[acyl-carrier protein] reductase I: U0035_06135.
25) Tetradecanoyl-[acp] + Malonyl-[acyl-carrier protein] => 3-Oxohexadecanoyl-[acp]. Tetradecanoyl-[acp] + Malonyl-[acyl-carrier protein] <=> 3-Oxohexadecanoyl-[acp] + CO2 + Acyl-carrier protein (R04968, EC 2.3.1.179, 2.3.1.41). Catalysed by 3-oxoacyl-[acyl-carrier-protein] synthase I: U0035_12665, U0035_13730, U0035_13760, U0035_13885; 3-oxoacyl-[acyl-carrier-protein] synthase II: fabF.
26) 3-Oxohexadecanoyl-[acp] => (3R)-3-Hydroxypalmitoyl-[acyl-carrier protein]. (3R)-3-Hydroxypalmitoyl-[acyl-carrier protein] + NADP+ <=> 3-Oxohexadecanoyl-[acp] + NADPH + H+ (R04543, EC 1.1.1.100). Catalysed by 3-oxoacyl-[acyl-carrier protein] reductase: fabG, U0035_17625.
27) (3R)-3-Hydroxypalmitoyl-[acyl-carrier protein] => trans-Hexadec-2-enoyl-[acp]. (3R)-3-Hydroxypalmitoyl-[acyl-carrier protein] <=> trans-Hexadec-2-enoyl-[acp] + H2O (R04544, EC 4.2.1.59). Catalysed by 3-hydroxyacyl-[acyl-carrier-protein] dehydratase: U0035_13840; UDP-3-O-[3-hydroxymyristoyl] N-acetylglucosamine deacetylase / 3-hydroxyacyl-[acyl-carrier-protein] dehydratase: U0035_09400.
28) trans-Hexadec-2-enoyl-[acp] => Hexadecanoyl-[acp]. Hexadecanoyl-[acp] + NAD+ <=> trans-Hexadec-2-enoyl-[acp] + NADH + H+ (R04969, EC 1.3.1.9). Catalysed by enoyl-[acyl-carrier protein] reductase I: U0035_06135; enoyl-[acyl-carrier protein] reductase II: U0035_04770. Alternatively: Hexadecanoyl-[acp] + NADP+ <=> trans-Hexadec-2-enoyl-[acp] + NADPH + H+ (R04970, EC 1.3.1.10). Catalysed by enoyl-[acyl-carrier protein] reductase I: U0035_06135.

[Reaction sequence 2 (genes listed for only part of it)]
1) Acetyl-CoA => Malonyl-CoA. ATP + Acetyl-CoA + HCO3- <=> ADP + Orthophosphate + Malonyl-CoA (R00742, EC 6.4.1.2). Catalysed by acetyl-CoA carboxylase, biotin carboxylase subunit: accC (U0035_17925); acetyl-CoA carboxylase carboxyl transferase subunit alpha: U0035_07300; acetyl-CoA carboxylase carboxyl transferase subunit beta: accD (U0035_08310); acetyl-CoA carboxylase biotin carboxyl carrier protein: accB (U0035_17915).
2) Malonyl-CoA => Malonyl-[acyl-carrier protein]. Malonyl-CoA + Acyl-carrier protein <=> CoA + Malonyl-[acyl-carrier protein] (R01626, EC 2.3.1.39). Catalysed by [acyl-carrier-protein] S-malonyltransferase: fabD (U0035_18285).
3) From the substrate of step 1: Acetyl-CoA => Acetyl-[acyl-carrier protein]. Reaction R01624. No gene is listed for this step.
4) Acetyl-[acyl-carrier protein] + Malonyl-[acyl-carrier protein] => Acetoacetyl-[acp]. Reaction R04355 (U0035_12665, U0035_13730, U0035_13760, U0035_13885, fabF), as in step 1 of reaction sequence 1.
- Alternative to steps 3-4: Acetyl-CoA + Malonyl-[acyl-carrier protein] => Acetoacetyl-[acp]. Acetyl-CoA + Malonyl-[acyl-carrier protein] <=> Acetoacetyl-[acp] + CoA + CO2 (R10707, EC 2.3.1.180). Catalysed by 3-oxoacyl-[acyl-carrier-protein] synthase III: U0035_12565, U0035_17200, U0035_17895.

[Reaction sequence 3 (genes listed for only part of it)]
1) Palmitoyl-CoA => trans-Hexadec-2-enoyl-CoA. Palmitoyl-CoA + FAD <=> trans-Hexadec-2-enoyl-CoA + FADH2 (R01279, EC 1.3.8.7). Catalysed by acyl-CoA dehydrogenase: U0035_06345.
2) trans-Hexadec-2-enoyl-CoA <=> (S)-3-Hydroxyhexadecanoyl-CoA. Reaction R04738. No gene is listed for this step.
3) (S)-3-Hydroxyhexadecanoyl-CoA <=> 3-Oxopalmitoyl-CoA. (S)-3-Hydroxyhexadecanoyl-CoA + NAD+ <=> 3-Oxopalmitoyl-CoA + NADH + H+ (R04737, EC 1.1.1.35). Catalysed by 3-hydroxyacyl-CoA dehydrogenase: U0035_08375.
4) 3-Oxopalmitoyl-CoA <=> Tetradecanoyl-CoA + Acetyl-CoA. Tetradecanoyl-CoA + Acetyl-CoA <=> CoA + 3-Oxopalmitoyl-CoA (R03991, EC 2.3.1.16). Catalysed by acetyl-CoA acyltransferase: U0035_16355.
5) Tetradecanoyl-CoA => trans-Tetradec-2-enoyl-CoA. Tetradecanoyl-CoA + FAD <=> trans-Tetradec-2-enoyl-CoA + FADH2 (R03990, EC 1.3.8.7). Catalysed by acyl-CoA dehydrogenase: U0035_06345.
6) trans-Tetradec-2-enoyl-CoA <=> (S)-3-Hydroxytetradecanoyl-CoA. Reaction R04740. No gene is listed for this step.
7) (S)-3-Hydroxytetradecanoyl-CoA <=> 3-Oxotetradecanoyl-CoA. (S)-3-Hydroxytetradecanoyl-CoA + NAD+ <=> 3-Oxotetradecanoyl-CoA + NADH (R04739, EC 1.1.1.35). Catalysed by 3-hydroxyacyl-CoA dehydrogenase: U0035_08375.
8) 3-Oxotetradecanoyl-CoA <=> Lauroyl-CoA + Acetyl-CoA. Lauroyl-CoA + Acetyl-CoA <=> CoA + 3-Oxotetradecanoyl-CoA (R03858, EC 2.3.1.16). Catalysed by acetyl-CoA acyltransferase: U0035_16355.
9) Lauroyl-CoA => 2-trans-Dodecenoyl-CoA. Lauroyl-CoA + FAD <=> 2-trans-Dodecenoyl-CoA + FADH2 (R03857, EC 1.3.8.7). Catalysed by acyl-CoA dehydrogenase: U0035_06345.
10) 2-trans-Dodecenoyl-CoA <=> (S)-3-Hydroxydodecanoyl-CoA. Reaction R04170. No gene is listed for this step.
11) (S)-3-Hydroxydodecanoyl-CoA <=> 3-Oxododecanoyl-CoA. (S)-3-Hydroxydodecanoyl-CoA + NAD+ <=> 3-Oxododecanoyl-CoA + NADH + H+ (R04741, EC 1.1.1.35). Catalysed by 3-hydroxyacyl-CoA dehydrogenase: U0035_08375.
12) 3-Oxododecanoyl-CoA <=> Decanoyl-CoA + Acetyl-CoA. Decanoyl-CoA + Acetyl-CoA <=> CoA + 3-Oxododecanoyl-CoA (R04742, EC 2.3.1.16). Catalysed by acetyl-CoA acyltransferase: U0035_16355.
13) Decanoyl-CoA => trans-Dec-2-enoyl-CoA. Decanoyl-CoA + FAD <=> trans-Dec-2-enoyl-CoA + FADH2 (R04754, EC 1.3.8.7). Catalysed by acyl-CoA dehydrogenase: U0035_06345.
14) trans-Dec-2-enoyl-CoA <=> (S)-Hydroxydecanoyl-CoA. Reaction R04744. No gene is listed for this step.
15) (S)-Hydroxydecanoyl-CoA <=> 3-Oxodecanoyl-CoA. (S)-Hydroxydecanoyl-CoA + NAD+ <=> 3-Oxodecanoyl-CoA + NADH + H+ (R04743, EC 1.1.1.35). Catalysed by 3-hydroxyacyl-CoA dehydrogenase: U0035_08375.
16) 3-Oxodecanoyl-CoA <=> Octanoyl-CoA + Acetyl-CoA. Octanoyl-CoA + Acetyl-CoA <=> CoA + 3-Oxodecanoyl-CoA (R03778, EC 2.3.1.16). Catalysed by acetyl-CoA acyltransferase: U0035_16355.
17) Octanoyl-CoA => trans-Oct-2-enoyl-CoA. Octanoyl-CoA + FAD <=> trans-Oct-2-enoyl-CoA + FADH2 (R03777, EC 1.3.8.7). Catalysed by acyl-CoA dehydrogenase: U0035_06345.
18) trans-Oct-2-enoyl-CoA <=> (S)-3-Hydroxyoctanoyl-CoA. Reaction R04746. No gene is listed for this step.
19) (S)-3-Hydroxyoctanoyl-CoA <=> 3-Oxooctanoyl-CoA. (S)-3-Hydroxyoctanoyl-CoA + NAD+ <=> 3-Oxooctanoyl-CoA + NADH + H+ (R04745, EC 1.1.1.35). Catalysed by 3-hydroxyacyl-CoA dehydrogenase: U0035_08375.
20) 3-Oxooctanoyl-CoA <=> Hexanoyl-CoA + Acetyl-CoA. Hexanoyl-CoA + Acetyl-CoA <=> CoA + 3-Oxooctanoyl-CoA (R04747, EC 2.3.1.16). Catalysed by acetyl-CoA acyltransferase: U0035_16355.
21) Hexanoyl-CoA => trans-Hex-2-enoyl-CoA. Hexanoyl-CoA + FAD <=> trans-Hex-2-enoyl-CoA + FADH2 (R04751, EC 1.3.8.7). Catalysed by acyl-CoA dehydrogenase: U0035_06345.
22) trans-Hex-2-enoyl-CoA <=> (S)-Hydroxyhexanoyl-CoA. Reaction R04749. No gene is listed for this step.
23) (S)-Hydroxyhexanoyl-CoA <=> 3-Oxohexanoyl-CoA. (S)-Hydroxyhexanoyl-CoA + NAD+ <=> 3-Oxohexanoyl-CoA + NADH + H+ (R04748, EC 1.1.1.35). Catalysed by 3-hydroxyacyl-CoA dehydrogenase: U0035_08375.
24) 3-Oxohexanoyl-CoA <=> Butanoyl-CoA + Acetyl-CoA. Acetyl-CoA + Butanoyl-CoA <=> CoA + 3-Oxohexanoyl-CoA (R01177, EC 2.3.1.16, 2.3.1.9). Catalysed by acetyl-CoA C-acetyltransferase: U0035_04630; acetyl-CoA acyltransferase: U0035_16355.
25) Butanoyl-CoA <=> Crotonoyl-CoA. Butanoyl-CoA + FAD <=> FADH2 + Crotonoyl-CoA (R01175, EC 1.3.8.7). Catalysed by acyl-CoA dehydrogenase: U0035_06345.
26) Crotonoyl-CoA <=> (S)-3-Hydroxybutanoyl-CoA. Reaction R03026. No gene is listed for this step.
27) (S)-3-Hydroxybutanoyl-CoA <=> Acetoacetyl-CoA. (S)-3-Hydroxybutanoyl-CoA + NAD+ <=> Acetoacetyl-CoA + NADH + H+ (R01975, EC 1.1.1.35). Catalysed by 3-hydroxyacyl-CoA dehydrogenase: U0035_08375.
28) Acetoacetyl-CoA <=> Acetyl-CoA. 2 Acetyl-CoA <=> CoA + Acetoacetyl-CoA (R00238, EC 2.3.1.16, 2.3.1.9). Catalysed by acetyl-CoA C-acetyltransferase: U0035_04630; acetyl-CoA acyltransferase: U0035_16355.

[Further reactions]
- Hexadecanoic acid => Palmitoyl-CoA. ATP + Hexadecanoic acid + CoA <=> AMP + Palmitoyl-CoA + Diphosphate (R01280, EC 6.2.1.3). Catalysed by long-chain-fatty-acid---CoA ligase: U0035_17300.
- Hexadecanoyl-[acp] => 3-Oxostearoyl-[acp]. Hexadecanoyl-[acp] + Malonyl-[acyl-carrier protein] <=> 3-Oxostearoyl-[acp] + Acyl-carrier protein + CO2 (R07762, EC 2.3.1.179, 2.3.1.41). Catalysed by 3-oxoacyl-[acyl-carrier-protein] synthase I: U0035_12665, U0035_13730, U0035_13760, U0035_13885; 3-oxoacyl-[acyl-carrier-protein] synthase II: fabF.
- 3-Oxostearoyl-[acp] => (3R)-3-Hydroxyoctadecanoyl-[acyl-carrier protein]. 3-Oxostearoyl-[acp] + NADPH + H+ <=> (3R)-3-Hydroxyoctadecanoyl-[acyl-carrier protein] + NADP+ (R07763, EC 1.1.1.100). Catalysed by 3-oxoacyl-[acyl-carrier protein] reductase: fabG, U0035_17625.
- (3R)-3-Hydroxyoctadecanoyl-[acyl-carrier protein] => (2E)-Octadecenoyl-[acp]. (3R)-3-Hydroxyoctadecanoyl-[acyl-carrier protein] <=> (2E)-Octadecenoyl-[acp] + H2O (R07764, EC 2.3.1.-, 4.2.1.-). Catalysed by 3-hydroxyacyl-[acyl-carrier-protein] dehydratase: U0035_13840.
- (2E)-Octadecenoyl-[acp] => Octadecanoyl-[acyl-carrier protein]. (2E)-Octadecenoyl-[acp] + NADH + H+ <=> Octadecanoyl-[acyl-carrier protein] + NAD+ (R07765, EC 1.3.1.9). Catalysed by enoyl-[acyl-carrier protein] reductase I: U0035_06135; enoyl-[acyl-carrier protein] reductase II: U0035_04770.
- Links Stearoyl-CoA and Oleoyl-CoA. Stearoyl-CoA + 2 Ferrocytochrome b5 + Oxygen + 2 H+ <=> Oleoyl-CoA + 2 Ferricytochrome b5 + 2 H2O (R02222, EC 1.14.19.1). Catalysed by stearoyl-CoA desaturase (Delta-9 desaturase): U0035_12605.

The pathway described above: Fatty acid metabolism - Niabella yanshanensis
KEGG pathway nyn01212
Class: Pathway map

[Modules complete in this genome]
- beta-Oxidation, acyl-CoA synthesis (M00086)
- Fatty acid biosynthesis, initiation (M00082)
- Fatty acid biosynthesis, elongation (M00083)

[Related pathways]
- Citrate cycle (TCA cycle)
